Microbial metabolism in diverse environments - Pedobacter sp. KBS0701 (part 2 of 2)
KEGG pathway pek01120
Organism: Pedobacter sp. KBS0701 (Prokaryotes > Bacteria > Bacteroidota > Pedobacter)
Genes are placed on KEGG's reference pathway by orthology. The organism may not use every step.

## Further reactions
- L-Glutamate <=> L-Glutamyl-tRNA(Glu). tRNA(Glu) + L-Glutamate + ATP <=> L-Glutamyl-tRNA(Glu) + Diphosphate + AMP (R05578, EC 6.1.1.17). Catalysed by glutamyl-tRNA synthetase: FFJ24_022330.
- L-Glutamyl-tRNA(Glu) <=> (S)-4-Amino-5-oxopentanoate. L-Glutamyl-tRNA(Glu) + NADPH + H+ <=> (S)-4-Amino-5-oxopentanoate + tRNA(Glu) + NADP+ (R04109, EC 1.2.1.70). Catalysed by glutamyl-tRNA reductase: hemA (FFJ24_016685).
- (S)-4-Amino-5-oxopentanoate <=> 5-Aminolevulinate. 5-Aminolevulinate <=> (S)-4-Amino-5-oxopentanoate (R02272, EC 5.4.3.8). Catalysed by glutamate-1-semialdehyde 2,1-aminomutase: hemL (FFJ24_016670).
- 5-Aminolevulinate <=> Porphobilinogen. 2 5-Aminolevulinate <=> Porphobilinogen + 2 H2O (R00036, EC 4.2.1.24). Catalysed by porphobilinogen synthase: hemB (FFJ24_016675).
- Porphobilinogen <=> Hydroxymethylbilane. 4 Porphobilinogen + H2O <=> Hydroxymethylbilane + 4 Ammonia (R00084, EC 2.5.1.61). Catalysed by hydroxymethylbilane synthase: hemC (FFJ24_016680).
- Hydroxymethylbilane <=> Uroporphyrinogen III. Hydroxymethylbilane <=> Uroporphyrinogen III + H2O (R03165, EC 4.2.1.75). Catalysed by uroporphyrinogen-III synthase: FFJ24_018620.
- Uroporphyrinogen III <=> Precorrin 2. 2 S-Adenosyl-L-methionine + Uroporphyrinogen III <=> 2 S-Adenosyl-L-homocysteine + Precorrin 2 (R03194, EC 2.1.1.107). Catalysed by uroporphyrin-III C-methyltransferase: cobA (FFJ24_004000), cobA (FFJ24_004030), cobA (FFJ24_009435).
- 3-Phospho-D-glycerate <=> 3-Phosphonooxypyruvate. 3-Phospho-D-glycerate + NAD+ <=> 3-Phosphonooxypyruvate + NADH + H+ (R01513, EC 1.1.1.95). Catalysed by D-3-phosphoglycerate dehydrogenase / 2-oxoglutarate reductase: FFJ24_011375, FFJ24_023285, FFJ24_023790.
- D-Glyceraldehyde 3-phosphate <=> 3-Phospho-D-glycerate. D-Glyceraldehyde 3-phosphate + NADP+ + H2O <=> 3-Phospho-D-glycerate + NADPH + H+ (R01058, EC 1.2.1.9). Catalysed by glyceraldehyde-3-phosphate dehydrogenase (NADP+): FFJ24_020510.
- D-Ribose 5-phosphate <=> 5-Phospho-alpha-D-ribose 1-diphosphate. ATP + D-Ribose 5-phosphate <=> AMP + 5-Phospho-alpha-D-ribose 1-diphosphate (R01049, EC 2.7.6.1). Catalysed by ribose-phosphate pyrophosphokinase: FFJ24_003190, FFJ24_025295.
- L-Serine <=> O-Acetyl-L-serine. L-Serine + Acetyl-CoA <=> O-Acetyl-L-serine + CoA (R00586, EC 2.3.1.30). Catalysed by serine O-acetyltransferase: FFJ24_009265.
- Hydrogen sulfide + O-Acetyl-L-serine <=> Acetate + L-Cysteine. O-Acetyl-L-serine + Hydrogen sulfide <=> L-Cysteine + Acetate (R00897, EC 2.5.1.47). Catalysed by cysteine synthase: FFJ24_014000.
- L-Serine <=> 5,10-Methylenetetrahydromethanopterin. L-Serine + 5,6,7,8-Tetrahydromethanopterin <=> 5,10-Methylenetetrahydromethanopterin + Glycine + H2O (R09099, EC 2.1.2.1). Catalysed by glycine hydroxymethyltransferase: FFJ24_019605.
- 2-Phospho-D-glycerate <=> 3-Phospho-D-glycerate (R01518, EC 5.4.2.12). Catalysed by 2,3-bisphosphoglycerate-independent phosphoglycerate mutase: FFJ24_014790.
- alpha-D-Glucose 6-phosphate <=> beta-D-Fructose 6-phosphate (R02740, EC 5.3.1.9). Catalysed by glucose-6-phosphate isomerase: FFJ24_018470.
- Homogentisate <=> 4-Maleylacetoacetate. Homogentisate + Oxygen <=> 4-Maleylacetoacetate (R02519, EC 1.13.11.5). Catalysed by homogentisate 1,2-dioxygenase: FFJ24_002690.
- 4-Hydroxybenzoate <=> Phenol. 4-Hydroxybenzoate <=> Phenol + CO2 (R01238, EC 4.1.1.61). Catalysed by flavin prenyltransferase: FFJ24_012440.
- S-(Hydroxymethyl)glutathione <=> S-Formylglutathione. S-(Hydroxymethyl)glutathione + NAD+ <=> S-Formylglutathione + NADH + H+ (R06983, EC 1.1.1.284). Catalysed by S-(hydroxymethyl)glutathione dehydrogenase / alcohol dehydrogenase: FFJ24_016215.
- D-Gluconic acid <=> 6-Phospho-D-gluconate. ATP + D-Gluconic acid <=> ADP + 6-Phospho-D-gluconate (R01737, EC 2.7.1.12). Catalysed by gluconokinase: FFJ24_025855.
- 2-Dehydro-3-deoxy-D-gluconate <=> (4S)-4,6-Dihydroxy-2,5-dioxohexanoate. 2-Dehydro-3-deoxy-D-gluconate + NAD+ <=> (4S)-4,6-Dihydroxy-2,5-dioxohexanoate + NADH + H+ (R01542, EC 1.1.1.127). Catalysed by 2-dehydro-3-deoxy-D-gluconate 5-dehydrogenase: FFJ24_000740.
- L-Aspartate 4-semialdehyde <=> (2S,4S)-4-Hydroxy-2,3,4,5-tetrahydrodipicolinate. L-Aspartate 4-semialdehyde + Pyruvate <=> (2S,4S)-4-Hydroxy-2,3,4,5-tetrahydrodipicolinate + H2O (R10147, EC 4.3.3.7). Catalysed by 4-hydroxy-tetrahydrodipicolinate synthase: FFJ24_001615, FFJ24_008110.
- L-2,4-Diaminobutanoate <=> 1,3-Diaminopropane. L-2,4-Diaminobutanoate <=> 1,3-Diaminopropane + CO2 (R07650, EC 4.1.1.86). Catalysed by L-2,4-diaminobutyrate decarboxylase: FFJ24_003975.
- 3-Hydroxypimeloyl-CoA <=> 3-Oxopimeloyl-CoA. 3-Hydroxypimeloyl-CoA + NAD+ <=> 3-Oxopimeloyl-CoA + NADH + H+ (R05305, EC 1.1.1.35). Catalysed by 3-hydroxyacyl-CoA dehydrogenase: FFJ24_018135.
- 3-Oxopimeloyl-CoA <=> Glutaryl-CoA. 3-Oxopimeloyl-CoA + CoA <=> Glutaryl-CoA + Acetyl-CoA (R05586, EC 2.3.1.16). Catalysed by acetyl-CoA acyltransferase: FFJ24_018130.
- Xanthine <=> Urate. Xanthine + NAD+ + H2O <=> Urate + NADH + H+ (R02103, EC 1.17.1.4). Catalysed by xanthine dehydrogenase YagR molybdenum-binding subunit: FFJ24_008865; xanthine dehydrogenase YagS FAD-binding subunit: FFJ24_008860; xanthine dehydrogenase YagT iron-sulfur-binding subunit: FFJ24_008855.
- Ammonia <=> L-Glutamine. ATP + L-Glutamate + Ammonia <=> ADP + Orthophosphate + L-Glutamine (R00253, EC 6.3.1.2). Catalysed by glutamine synthetase: FFJ24_005495, FFJ24_025385.
- 3'-Phosphoadenylyl sulfate <=> Adenylyl sulfate. 3'-Phosphoadenylyl sulfate + H2O <=> Adenylyl sulfate + Orthophosphate (R00508, EC 3.1.3.7). Catalysed by bifunctional oligoribonuclease and PAP phosphatase NrnA: FFJ24_025340.
- O-Succinyl-L-homoserine + Hydrogen sulfide <=> L-Homocysteine + Succinate (R01288, EC 2.5.1.48, 2.5.1.-). Catalysed by cystathionine gamma-synthase: FFJ24_007735; O-succinylhomoserine sulfhydrylase: FFJ24_013580.
- Thiosulfate <=> Sulfite. Thiosulfate + Cyanide ion <=> Sulfite + Thiocyanate (R01931, EC 2.8.1.1). Catalysed by thiosulfate/3-mercaptopyruvate sulfurtransferase: FFJ24_018785.
- UDP-glucose <=> UDP-glucuronate. UDP-glucose + H2O + 2 NAD+ <=> UDP-glucuronate + 2 NADH + 2 H+ (R00286, EC 1.1.1.22). Catalysed by UDPglucose 6-dehydrogenase: FFJ24_019665.
- (R)-Lactate <=> Pyruvate. (R)-Lactate + NAD+ <=> Pyruvate + NADH + H+ (R00704, EC 1.1.1.28). Catalysed by D-lactate dehydrogenase: FFJ24_009765.
- Ethanol <=> Acetaldehyde. Ethanol + NADP+ <=> Acetaldehyde + NADPH + H+ (R00746, EC 1.1.1.2). Catalysed by alcohol dehydrogenase (NADP+): FFJ24_013255.
- Ethanol <=> Acetaldehyde. Ethanol + NAD+ <=> Acetaldehyde + NADH + H+ (R00754, EC 1.1.1.1). Catalysed by S-(hydroxymethyl)glutathione dehydrogenase / alcohol dehydrogenase: FFJ24_016215; alcohol dehydrogenase, propanol-preferring: adhP (FFJ24_001340).
- D-Fructose 1-phosphate <=> Glycerone phosphate. D-Fructose 1-phosphate <=> Glycerone phosphate + D-Glyceraldehyde (R02568, EC 4.1.2.13). Catalysed by fructose-bisphosphate aldolase, class II: fbaA.
- D-Glucose 1-phosphate <=> alpha-D-Glucose. D-Glucose 1-phosphate + H2O <=> alpha-D-Glucose + Orthophosphate (R00947, EC 3.1.3.10). Catalysed by glucose-1-phosphatase: FFJ24_005340.
- alpha-D-Glucose <=> beta-D-Glucose (R01602, EC 5.1.3.3). Catalysed by aldose 1-epimerase: FFJ24_006810, FFJ24_008050, FFJ24_011330, FFJ24_021365.
- beta-D-Glucose <=> D-Glucono-1,5-lactone. beta-D-Glucose + NAD+ <=> D-Glucono-1,5-lactone + NADH + H+ (R01520, EC 1.1.1.47). Catalysed by glucose 1-dehydrogenase: FFJ24_012510.
- D-Glucono-1,5-lactone <=> D-Gluconic acid. D-Glucono-1,5-lactone + H2O <=> D-Gluconic acid (R01519, EC 3.1.1.17). Catalysed by gluconolactonase: FFJ24_013185.
- beta-D-Glucose <=> D-Glucono-1,5-lactone. beta-D-Glucose + NADP+ <=> D-Glucono-1,5-lactone + NADPH + H+ (R01521, EC 1.1.1.47). Catalysed by glucose 1-dehydrogenase: FFJ24_012510.
- beta-D-Glucose <=> beta-D-Glucose 6-phosphate. ATP + beta-D-Glucose <=> ADP + beta-D-Glucose 6-phosphate (R01600, EC 2.7.1.2). Catalysed by glucokinase: FFJ24_005165.
- beta-D-Glucose <=> beta-D-Glucose 6-phosphate. Polyphosphate + beta-D-Glucose <=> Polyphosphate + beta-D-Glucose 6-phosphate (R02187, EC 2.7.1.63). Catalysed by polyphosphate glucokinase: FFJ24_008925.
- alpha-D-Glucose <=> alpha-D-Glucose 6-phosphate. ATP + alpha-D-Glucose <=> ADP + alpha-D-Glucose 6-phosphate (R01786, EC 2.7.1.2). Catalysed by glucokinase: FFJ24_005165.
- alpha-D-Glucose <=> alpha-D-Glucose 6-phosphate. Polyphosphate + alpha-D-Glucose <=> Polyphosphate + alpha-D-Glucose 6-phosphate (R02189, EC 2.7.1.63). Catalysed by polyphosphate glucokinase: FFJ24_008925.
- D-Glucose 1-phosphate <=> alpha-D-Glucose 6-phosphate (R00959, EC 5.4.2.2). Catalysed by phosphoglucomutase: FFJ24_009060.
- Butanoyl-CoA <=> Crotonoyl-CoA. Butanoyl-CoA + NAD+ <=> Crotonoyl-CoA + NADH + H+ (R01171, EC 1.3.1.44). Catalysed by enoyl-[acyl-carrier protein] reductase / trans-2-enoyl-CoA reductase (NAD+): FFJ24_024635.
- myo-Inositol <=> 2,4,6/3,5-Pentahydroxycyclohexanone. myo-Inositol + NAD+ <=> 2,4,6/3,5-Pentahydroxycyclohexanone + NADH + H+ (R01183, EC 1.1.1.18). Catalysed by myo-inositol 2-dehydrogenase / D-chiro-inositol 1-dehydrogenase: FFJ24_014205.
- Benzoyl phosphate <=> Benzoate. Benzoyl phosphate + H2O <=> Benzoate + Orthophosphate (R01421, EC 3.6.1.7). Catalysed by acylphosphatase: FFJ24_019475.
- D-Glucuronate <=> D-Fructuronate (R01482, EC 5.3.1.12). Catalysed by glucuronate isomerase: uxaC.
- Pyridoxine <=> Pyridoxal. Pyridoxine + NADP+ <=> Pyridoxal + NADPH + H+ (R01708, EC 1.1.1.65). Catalysed by pyridoxine 4-dehydrogenase: FFJ24_006720.
- Pyridoxamine <=> Pyridoxal. Pyridoxamine + H2O + Oxygen <=> Pyridoxal + Ammonia + Hydrogen peroxide (R01710, EC 1.4.3.5). Catalysed by pyridoxamine 5'-phosphate oxidase: pdxH (FFJ24_007305).
- Pyridoxine <=> Pyridoxal. Pyridoxine + Oxygen <=> Pyridoxal + Hydrogen peroxide (R01711, EC 1.4.3.5). Catalysed by pyridoxamine 5'-phosphate oxidase: pdxH.
- L-Homoserine <=> O-Phospho-L-homoserine. ATP + L-Homoserine <=> ADP + O-Phospho-L-homoserine (R01771, EC 2.7.1.39). Catalysed by homoserine kinase: FFJ24_024070.
- O-Phospho-L-homoserine <=> L-Threonine. O-Phospho-L-homoserine + H2O <=> L-Threonine + Orthophosphate (R01466, EC 4.2.3.1). Catalysed by threonine synthase: thrC (FFJ24_024065).
- L-Threonine <=> Glycine. L-Threonine <=> Glycine + Acetaldehyde (R00751, EC 4.1.2.48). Catalysed by threonine aldolase: FFJ24_001820.
- L-Homoserine <=> L-Aspartate 4-semialdehyde. L-Homoserine + NAD+ <=> L-Aspartate 4-semialdehyde + NADH + H+ (R01773, EC 1.1.1.3). Catalysed by homoserine dehydrogenase: FFJ24_007715; bifunctional aspartokinase / homoserine dehydrogenase 1: thrA.
- L-Homoserine <=> L-Aspartate 4-semialdehyde. L-Homoserine + NADP+ <=> L-Aspartate 4-semialdehyde + NADPH + H+ (R01775, EC 1.1.1.3). Catalysed by homoserine dehydrogenase: FFJ24_007715; bifunctional aspartokinase / homoserine dehydrogenase 1: thrA.
- L-Homoserine <=> O-Succinyl-L-homoserine. Succinyl-CoA + L-Homoserine <=> CoA + O-Succinyl-L-homoserine (R01777, EC 2.3.1.46). Catalysed by homoserine O-acetyltransferase/O-succinyltransferase: metX (FFJ24_007720).
- Pectin <=> Pectate. Pectin + n H2O <=> n Methanol + Pectate (R02362, EC 3.1.1.11). Catalysed by pectinesterase: FFJ24_020500, FFJ24_020560.
- L-Rhamnose <=> L-Rhamnulose (R02437, EC 5.3.1.14). Catalysed by L-rhamnose isomerase / sugar isomerase: FFJ24_002145.
- 2,4-Diketo-3-deoxy-L-fuconate <=> (S)-Lactate. 2,4-Diketo-3-deoxy-L-fuconate + H2O <=> (S)-Lactate + Pyruvate (R10691, EC 3.7.1.26). Catalysed by 2,4-didehydro-3-deoxy-L-rhamnonate hydrolase: FFJ24_008070.
- epsilon-Caprolactone <=> 6-Hydroxyhexanoic acid. epsilon-Caprolactone + H2O <=> 6-Hydroxyhexanoic acid (R03751, EC 3.1.1.17). Catalysed by gluconolactonase: FFJ24_013185.
- LL-2,6-Diaminoheptanedioate <=> meso-2,6-Diaminoheptanedioate (R02735, EC 5.1.1.7). Catalysed by diaminopimelate epimerase: FFJ24_023670.
- meso-2,6-Diaminoheptanedioate <=> L-Lysine. meso-2,6-Diaminoheptanedioate <=> L-Lysine + CO2 (R00451, EC 4.1.1.20). Catalysed by diaminopimelate decarboxylase: lysA (FFJ24_009070).
- D-Allose 6-phosphate <=> D-Allulose 6-phosphate (R09030, EC 5.3.1.6). Catalysed by ribose 5-phosphate isomerase B: rpiB.
- 3-Hydroxy-3-(4-methylpent-3-en-1-yl)glutaryl-CoA <=> 7-Methyl-3-oxo-6-octenoyl-CoA. 3-Hydroxy-3-(4-methylpent-3-en-1-yl)glutaryl-CoA <=> 7-Methyl-3-oxo-6-octenoyl-CoA + Acetate (R08090, EC 4.1.3.4). Catalysed by hydroxymethylglutaryl-CoA lyase: FFJ24_013620.
- 7-Methyl-3-oxo-6-octenoyl-CoA <=> 5-Methylhex-4-enoyl-CoA + Acetyl-CoA. 7-Methyl-3-oxo-6-octenoyl-CoA + CoA <=> 5-Methylhex-4-enoyl-CoA + Acetyl-CoA (R08091, EC 2.3.1.16). Catalysed by acetyl-CoA acyltransferase: FFJ24_018130.
- 5-Methyl-3-oxo-4-hexenoyl-CoA <=> 3-Methylcrotonyl-CoA. 5-Methyl-3-oxo-4-hexenoyl-CoA + CoA <=> 3-Methylcrotonyl-CoA + Acetyl-CoA (R08095, EC 2.3.1.16). Catalysed by acetyl-CoA acyltransferase: FFJ24_018130.
- O-Phospho-L-serine <=> 3-Phosphonooxypyruvate. O-Phospho-L-serine + 2-Oxoglutarate <=> 3-Phosphonooxypyruvate + L-Glutamate (R04173, EC 2.6.1.52). Catalysed by phosphoserine aminotransferase: serC (FFJ24_003930), serC (FFJ24_011380).
- 2,3,4,5-Tetrahydrodipicolinate <=> (2S,4S)-4-Hydroxy-2,3,4,5-tetrahydrodipicolinate. 2,3,4,5-Tetrahydrodipicolinate + NAD+ + H2O <=> (2S,4S)-4-Hydroxy-2,3,4,5-tetrahydrodipicolinate + NADH + H+ (R04198, EC 1.17.1.8). Catalysed by 4-hydroxy-tetrahydrodipicolinate reductase: dapB (FFJ24_016145).
- 2,3,4,5-Tetrahydrodipicolinate <=> (2S,4S)-4-Hydroxy-2,3,4,5-tetrahydrodipicolinate. 2,3,4,5-Tetrahydrodipicolinate + NADP+ + H2O <=> (2S,4S)-4-Hydroxy-2,3,4,5-tetrahydrodipicolinate + NADPH + H+ (R04199, EC 1.17.1.8). Catalysed by 4-hydroxy-tetrahydrodipicolinate reductase: dapB.
- Protoanemonin <=> cis-Acetylacrylate. Protoanemonin + H2O <=> cis-Acetylacrylate (R05510, EC 3.1.1.45). Catalysed by carboxymethylenebutenolidase: FFJ24_005070.
- 2,3,4,5-Tetrahydrodipicolinate <=> N-Succinyl-2-L-amino-6-oxoheptanedioate. Succinyl-CoA + 2,3,4,5-Tetrahydrodipicolinate + H2O <=> CoA + N-Succinyl-2-L-amino-6-oxoheptanedioate (R04365, EC 2.3.1.117). Catalysed by 2,3,4,5-tetrahydropyridine-2,6-dicarboxylate N-succinyltransferase: FFJ24_002535.
- N-Succinyl-LL-2,6-diaminoheptanedioate <=> N-Succinyl-2-L-amino-6-oxoheptanedioate. N-Succinyl-LL-2,6-diaminoheptanedioate + 2-Oxoglutarate <=> N-Succinyl-2-L-amino-6-oxoheptanedioate + L-Glutamate (R04475, EC 2.6.1.17). Catalysed by acetylornithine/N-succinyldiaminopimelate aminotransferase: FFJ24_018985.
- cis-4-Carboxymethylenebut-2-en-4-olide <=> 2-Maleylacetate. cis-4-Carboxymethylenebut-2-en-4-olide + H2O <=> 2-Maleylacetate (R03893, EC 3.1.1.45). Catalysed by carboxymethylenebutenolidase: FFJ24_005070.
- Parathion <=> Paraoxon. Parathion + [Reduced NADPH---hemoprotein reductase] + Oxygen <=> Paraoxon + [Oxidized NADPH---hemoprotein reductase] + Sulfur + H2O (R05259, EC 1.14.14.1). Catalysed by cytochrome P450 / NADPH-cytochrome P450 reductase: FFJ24_004595.
- Chloroacetaldehyde <=> Chloroacetic acid. Chloroacetaldehyde + NAD+ + H2O <=> Chloroacetic acid + NADH + H+ (R05286, EC 1.2.1.3). Catalysed by aldehyde dehydrogenase (NAD+): FFJ24_022100.
- trans-3-Chloro-2-propene-1-ol <=> trans-3-Chloroallyl aldehyde. trans-3-Chloro-2-propene-1-ol + NAD+ <=> trans-3-Chloroallyl aldehyde + NADH + H+ (R05233, EC 1.1.1.1). Catalysed by S-(hydroxymethyl)glutathione dehydrogenase / alcohol dehydrogenase: FFJ24_016215; alcohol dehydrogenase, propanol-preferring: adhP.
- trans-3-Chloroallyl aldehyde <=> trans-3-Chloroacrylic acid. trans-3-Chloroallyl aldehyde + H2O <=> trans-3-Chloroacrylic acid + 2 H+ (R05237, EC 1.2.1.3). Catalysed by aldehyde dehydrogenase (NAD+): FFJ24_022100.
- cis-3-Chloro-2-propene-1-ol <=> cis-3-Chloroallyl aldehyde. cis-3-Chloro-2-propene-1-ol + NAD+ <=> cis-3-Chloroallyl aldehyde + NADH + H+ (R05234, EC 1.1.1.1). Catalysed by S-(hydroxymethyl)glutathione dehydrogenase / alcohol dehydrogenase: FFJ24_016215; alcohol dehydrogenase, propanol-preferring: adhP.
- cis-3-Chloroallyl aldehyde <=> cis-3-Chloroacrylic acid. cis-3-Chloroallyl aldehyde + H2O <=> cis-3-Chloroacrylic acid + 2 H+ (R05238, EC 1.2.1.3). Catalysed by aldehyde dehydrogenase (NAD+): FFJ24_022100.
- Benzoylacetyl-CoA <=> Benzoyl-CoA. Benzoylacetyl-CoA + CoA <=> Benzoyl-CoA + Acetyl-CoA (R05506, EC 2.3.1.16). Catalysed by acetyl-CoA acyltransferase: FFJ24_018130.
- cis-2-Chloro-4-carboxymethylenebut-2-en-1,4-olide <=> 2-Chloromaleylacetate. cis-2-Chloro-4-carboxymethylenebut-2-en-1,4-olide + H2O <=> 2-Chloromaleylacetate (R05511, EC 3.1.1.45). Catalysed by carboxymethylenebutenolidase: FFJ24_005070.
- trans-4-Carboxymethylenebut-2-en-4-olide <=> 2-Maleylacetate. trans-4-Carboxymethylenebut-2-en-4-olide + H2O <=> 2-Maleylacetate (R06838, EC 3.1.1.45). Catalysed by carboxymethylenebutenolidase: FFJ24_005070.
- D-Mannonate <=> 2-Dehydro-3-deoxy-D-gluconate. D-Mannonate <=> 2-Dehydro-3-deoxy-D-gluconate + H2O (R05606, EC 4.2.1.8). Catalysed by mannonate dehydratase: uxuA (FFJ24_000950), uxuA (FFJ24_006910).
- 2,5-Dichloro-carboxymethylenebut-2-en-4-olide <=> 2,5-Dichloro-4-oxohex-2-enedioate. 2,5-Dichloro-carboxymethylenebut-2-en-4-olide + H2O <=> 2,5-Dichloro-4-oxohex-2-enedioate (R06835, EC 3.1.1.45). Catalysed by carboxymethylenebutenolidase: FFJ24_005070.
- 1-Hydroxymethylnaphthalene <=> 1-Naphthaldehyde. 1-Hydroxymethylnaphthalene + NAD+ <=> 1-Naphthaldehyde + NADH + H+ (R06917, EC 1.1.1.1). Catalysed by S-(hydroxymethyl)glutathione dehydrogenase / alcohol dehydrogenase: FFJ24_016215; alcohol dehydrogenase, propanol-preferring: adhP.
- (2-Naphthyl)methanol <=> 2-Naphthaldehyde. (2-Naphthyl)methanol + NAD+ <=> 2-Naphthaldehyde + NADH + H+ (R06927, EC 1.1.1.1). Catalysed by S-(hydroxymethyl)glutathione dehydrogenase / alcohol dehydrogenase: FFJ24_016215; alcohol dehydrogenase, propanol-preferring: adhP.
- 5-Fluoromuconolactone <=> 2-Maleylacetate. 5-Fluoromuconolactone + H2O <=> 2-Maleylacetate + Hydrofluoric acid (R08120, EC 3.1.1.45). Catalysed by carboxymethylenebutenolidase: FFJ24_005070.
- 4-Fluoromuconolactone <=> 2-Maleylacetate. 4-Fluoromuconolactone + H2O <=> 2-Maleylacetate + Hydrofluoric acid (R08121, EC 3.1.1.45). Catalysed by carboxymethylenebutenolidase: FFJ24_005070.
- L-Fucose <=> L-Fucono-1,5-lactone. L-Fucose + NAD+ <=> L-Fucono-1,5-lactone + NADH + H+ (R08926, EC 1.1.1.122). Catalysed by D-threo-aldose 1-dehydrogenase: FFJ24_003775.
- L-Fucono-1,5-lactone <=> L-Fuconate. L-Fucono-1,5-lactone + H2O <=> L-Fuconate (R10689, EC 3.1.1.120). Catalysed by L-fucono-1,5-lactonase: FFJ24_008060.
- 2,3,5-Trichlorodienelactone <=> 2,3,5-Trichloromaleylacetate. 2,3,5-Trichlorodienelactone + H2O <=> 2,3,5-Trichloromaleylacetate (R09136, EC 3.1.1.45). Catalysed by carboxymethylenebutenolidase: FFJ24_005070.
- 3-Chloro-2-methyldienelactone <=> 3-Chloro-2-methylmaleylacetate. 3-Chloro-2-methyldienelactone + H2O <=> 3-Chloro-2-methylmaleylacetate (R09220, EC 3.1.1.45). Catalysed by carboxymethylenebutenolidase: FFJ24_005070.
- 2-Chloro-5-methyl-cis-dienelactone <=> 2-Chloro-5-methylmaleylacetate. 2-Chloro-5-methyl-cis-dienelactone + H2O <=> 2-Chloro-5-methylmaleylacetate (R09222, EC 3.1.1.45). Catalysed by carboxymethylenebutenolidase: FFJ24_005070.
- 1D-chiro-Inositol <=> 1-Keto-D-chiro-inositol. 1D-chiro-Inositol + NAD+ <=> 1-Keto-D-chiro-inositol + NADH + H+ (R09951, EC 1.1.1.369). Catalysed by myo-inositol 2-dehydrogenase / D-chiro-inositol 1-dehydrogenase: FFJ24_014205.
- beta-L-Fucopyranose <=> L-Fucono-1,5-lactone. beta-L-Fucopyranose + NADP+ <=> L-Fucono-1,5-lactone + NADPH + H+ (R13105, EC 1.1.1.435). Catalysed by L-fucose dehydrogenase: FFJ24_004975, FFJ24_008310.
- 3,24-Dioxocholest-4-en-26-oyl-CoA <=> 3-Oxochol-4-en-24-oyl-CoA. 3,24-Dioxocholest-4-en-26-oyl-CoA + CoA <=> 3-Oxochol-4-en-24-oyl-CoA + Propanoyl-CoA (R13467, EC 2.3.1.16). Catalysed by acetyl-CoA acyltransferase: FFJ24_018130.
- 3,22-Dioxochol-4-en-24-oyl-CoA <=> 3-Oxopregnene-20-carboxyl-CoA. 3,22-Dioxochol-4-en-24-oyl-CoA + CoA <=> 3-Oxopregnene-20-carboxyl-CoA + Acetyl-CoA (R13471, EC 2.3.1.16). Catalysed by acetyl-CoA acyltransferase: FFJ24_018130.
- 3-[(3aS,4S,5R,7aS)-5-Hydroxy-7a-methyl-1-oxooctahydro-1H-inden-4-yl]-3-oxopropanoyl-CoA <=> (3aS,4S,5R,7aS)-5-Hydroxy-7a-methyl-1-oxooctahydro-1H-indene-4-carboxyl-CoA + Acetyl-CoA. 3-[(3aS,4S,5R,7aS)-5-Hydroxy-7a-methyl-1-oxooctahydro-1H-inden-4-yl]-3-oxopropanoyl-CoA + CoA <=> (3aS,4S,5R,7aS)-5-Hydroxy-7a-methyl-1-oxooctahydro-1H-indene-4-carboxyl-CoA + Acetyl-CoA (R13479, EC 2.3.1.16). Catalysed by acetyl-CoA acyltransferase: FFJ24_018130.
- 9-Carboxy-6-methyl-3,7-dioxononanoyl-CoA <=> 7-Carboxy-4-methyl-5-oxoheptanoyl-CoA. 9-Carboxy-6-methyl-3,7-dioxononanoyl-CoA + CoA <=> 7-Carboxy-4-methyl-5-oxoheptanoyl-CoA + Acetyl-CoA (R13483, EC 2.3.1.16). Catalysed by acetyl-CoA acyltransferase: FFJ24_018130.

## Other genes on the map
- kduI (FFJ24_000735): 5-dehydro-4-deoxy-D-glucuronate isomerase [K01815; EC 5.3.1.17]
- FFJ24_003020: 2Fe-2S iron-sulfur cluster binding domain-containing protein [K04755]
- FFJ24_022715: (2Fe-2S)-binding protein [K04755]
- FFJ24_016595: cupin domain-containing protein [K26933; EC 4.2.99.25]

## Modules complete in this genome
- Pentose phosphate pathway (Pentose phosphate cycle) (M00004)
- Pentose phosphate pathway, oxidative phase, glucose-6P => ribulose-5P (M00006)
- Pentose phosphate pathway, non-oxidative phase, fructose-6P => ribose-5P (M00007)
- Galacturonate degradation, bacteria, galacturonate => pyruvate + glyceraldehyde-3P (M00631)
- Phosphate acetyltransferase-acetate kinase pathway, acetyl-CoA => acetate (M00579)
- CAM (Crassulacean acid metabolism), dark (M00168)
